Sulfur relay system - Nostoc sp. UHCC 0870
KEGG pathway nosc04122
Organism: Nostoc sp. UHCC 0870 (Prokaryotes > Bacteria > Cyanobacteriota > Nostoc)
The steps and any description are KEGG's general ones. This genome's genes are matched to them by orthology.
Only part of this genome's gene assignments is listed here.
Class: Genetic Information Processing > Folding, sorting and degradation

[Genes]
* thiS (L6494_03480): sulfur carrier protein [K03154]
* moaC (L6494_01680): cyclic pyranopterin monophosphate synthase [K03637; EC 4.6.1.17]
* moaA (L6494_26580): GTP 3',8-cyclase [K03639; EC 4.1.99.22]
* moeB (L6494_23940): sulfur-carrier protein adenylyltransferase/sulfurtransferase [K21147; EC 2.7.7.80, 2.7.7.-, 2.8.1.11, 2.8.1.-]
